868129.3 (emmamglass/bacterialvaginosis_interactions): Glycolysis / Gluconeogenesis
Organism: Prevotella bivia DSM 20514
20 reactions and 27 genes.
The model file names no subsystems; reactions are grouped by the subsystem or pathway that their identifiers have in BiGG, VMH, KEGG or MetaCyc, so a group may be only a fragment of its pathway.
Identifiers like pmz:HMPREF0659_A6964 are KEGG genes, often of other species, which seem to stand in for this genome's matching genes.

1. 3-PGK, EC 2.7.2.3
   3-Phosphoglycerate + ATP ⇌ 1,3-Bisphospho-D-glycerate + ADP  (cytosol)
   Genes: pmz:HMPREF0659_A6964

2. 3-phosphoglyceraldehyde dehydrogenase, EC 1.2.1.12, 1.2.1.59
   Glyceraldehyde3-phosphate + NAD + Phosphate ⇌ NADH + H+ + 1,3-Bisphospho-D-glycerate  (cytosol)
   Genes: pfus:ADJ77_02130

3. Phosphoglucomutase, EC 5.4.2.2, 5.4.2.5
   Glucose-1-phosphate ⇌ D-glucose-6-phosphate  (cytosol)
   Genes: salx:SALLE_v1c03860 or pmz:HMPREF0659_A6890

4. Glucose-6-Phosphate Isomerase, EC 5.1.3.15, 5.3.1.9
   D-glucose-6-phosphate ⇌ beta-D-Glucose 6-phosphate  (cytosol)
   Genes: pmz:HMPREF0659_A6044

5. Glucokinase, EC 2.7.1.1, 2.7.1.2
   ATP + beta-D-Glucose ⇌ ADP + H+ + beta-D-Glucose 6-phosphate  (cytosol)
   Genes: pdn:HMPREF9137_1347 or pro:HMPREF0669_01079 or myl:C3E77_01360

6. Glucose-6-Phosphate Isomerase, EC 5.3.1.9
   beta-D-Glucose 6-phosphate ⇌ D-fructose-6-phosphate  (cytosol)
   Genes: pmz:HMPREF0659_A6044

7. Aldose 1-epimerase, EC 5.1.3.3
   D-Glucose ⇌ beta-D-Glucose  (cytosol)
   Genes: pfus:ADJ77_07875

8. 2-Phospho-D-glycerate 2,3-phosphomutase, EC 5.4.2.1, 5.4.2.11, 5.4.2.12
   3-Phosphoglycerate ⇌ 2-Phospho-D-glycerate  (cytosol)
   Genes: pje:CRM71_12930 or pfus:ADJ77_05420

9. 14-3-2-protein, EC 4.2.1.11
   2-Phospho-D-glycerate ⇌ H2O + Phosphoenolpyruvate  (cytosol)
   Genes: pmz:HMPREF0659_A5778

10. ATP:pyruvate 2-O-phosphotransferase, EC 2.7.1.40
   ADP + Phosphoenolpyruvate + H+ ⇌ ATP + Pyruvate  (cytosol)
   Genes: mlp:MLM_2537 or pje:CRM71_12830

11. pyruvate synthase, EC 1.2.7.-, 1.2.7.1
   CoA + Pyruvate + 2 Oxidizedferredoxin ⇌ Acetyl-CoA + 2 Reducedferredoxin + CO2 + H+  (cytosol)
   Genes: pje:CRM71_05365 or pfus:ADJ77_06720 or pdn:HMPREF9137_0543 or pmz:HMPREF0659_A5561 or pje:CRM71_05370

12. ATP:oxaloacetate carboxy-lyase (transphosphorylating), EC 4.1.1.49
   ATP + Oxaloacetate ⇌ ADP + CO2 + Phosphoenolpyruvate  (cytosol)
   Genes: pro:HMPREF0669_00767

13. Enzyme N6-(Dihydrolipoyl)Lysine:Nad+ Oxidoreductase; Dihydrolipoyl Dehydrogenase, EC 1.8.1.4
   Dihydrolipoamide-E + NAD ⇌ Enzyme N6-(lipoyl)lysine + NADH + H+  (cytosol)
   Genes: peo:AS203_07195

14. Alpha-D-Glucose-1-Phosphate Phosphohydrolase, EC 3.1.3.10
   H2O + Glucose-1-phosphate → Phosphate + ALPHA-D-GLUCOSE  (cytosol)
   Genes: pdi:BDI_1644

15. ATP:alpha-D-glucose 6-phosphotransferase, EC 2.7.1.1, 2.7.1.2
   ALPHA-D-GLUCOSE + ATP ⇌ 6-O-phosphonato-alpha-D-glucopyranose + ADP + H+  (cytosol)
   Genes: pdn:HMPREF9137_1347 or pro:HMPREF0669_01079 or myl:C3E77_01360

16. RXN-6182, EC 5.3.1.9
   6-O-phosphonato-alpha-D-glucopyranose ⇌ 6-O-phosphonato-beta-D-fructofuranose  (cytosol)
   Genes: pmz:HMPREF0659_A6044

17. D-fructose 1,6-diphosphatase, EC 3.1.3.11
   1,6-di-O-phosphonato-beta-D-fructofuranose + H2O ⇌ Phosphate + 6-O-phosphonato-beta-D-fructofuranose  (cytosol)
   Genes: pmz:HMPREF0659_A6511

18. 6-phosphofructokinase, EC 2.7.1.11
   ATP + 6-O-phosphonato-beta-D-fructofuranose ⇌ ADP + H+ + 1,6-di-O-phosphonato-beta-D-fructofuranose  (cytosol)
   Genes: pfus:ADJ77_11135

19. 1,6-Diphosphofructose aldolase, EC 4.1.2.13
   1,6-di-O-phosphonato-beta-D-fructofuranose ⇌ Glycerone-phosphate + Glyceraldehyde3-phosphate  (cytosol)
   Genes: pfus:ADJ77_04515

20. Triosephosphate Isomerase, EC 5.3.1.1
   Glyceraldehyde3-phosphate ⇌ Glycerone-phosphate  (cytosol)
   Genes: peo:AS203_08950 or pdt:Prede_2662